One subsystem of AGORA2 Staphylococcus aureus subsp aureus VRS7, a genome-scale metabolic model of Staphylococcus aureus subsp aureus VRS7, version 2.01: 3 reactions and 1 gene.

1. salicylate,NADH:oxygen oxidoreductase, EC 1.14.13.1
   4-Hydroxymethylsalicylate + 2 H+ + NADH + O2 => 4-Hydroxymethylcatechol + CO2 + H2O + NAD+  (cytosol)
   Genes: MQM_RS16590

2. salicylate,NADH:oxygen oxidoreductase, EC 1.14.13.1
   2 H+ + m-Cresotic acid + NADH + O2 => 4-Methylcatechol + CO2 + H2O + NAD+  (cytosol)
   Genes: MQM_RS16590

3. salicylate,NADH:oxygen oxidoreductase, EC 1.14.13.1
   3-Methylsalicylate + 2 H+ + NADH + O2 => 3-Methylcatechol + CO2 + H2O + NAD+  (cytosol)
   Genes: MQM_RS16590

Subsystem: Naphthalene degradation